allWorkspace (diCenzo-GC/Tn-Core): Tyrosine metabolism
Organism: an organism or community that the file does not name
5 reactions and 4 genes.
The model file names no subsystems; reactions are grouped by the subsystem or pathway that their identifiers have in BiGG, VMH, KEGG or MetaCyc, so a group may be only a fragment of its pathway.

1. rxn01203 (rxn01203_c0), EC 4.1.2.-
   2,4-Dihydroxyhept-2-enedioate -> Pyruvate + 4-Oxobutanoate  (cytosol)
   Genes: smc02778
   Note: PROTEIN_ASSOCIATION:smc02778;KEGG_RID:R01647;PROTEIN_CLASS:4.1.2.-

2. L-Tyrosine carboxy-lyase (rxn00529_c0), EC 4.1.1.25, 4.1.1.28
   H+ + L-Tyrosine -> CO2 + Tyramine  (cytosol)
   Genes: smb21414
   Note: PROTEIN_ASSOCIATION:smb21414;KEGG_RID:R00736;PROTEIN_CLASS:4.1.1.28

3. Homogentisate:oxygen 1,2-oxidoreductase (decyclizing) (rxn01825_c0), EC 1.13.11.5
   O2 + Homogentisate -> H+ + 4-Maleylacetoacetate  (cytosol)
   Genes: smc03208
   Note: PROTEIN_ASSOCIATION:hmgA;PROTEIN_CLASS:1.13.11.5

4. 4-Maleylacetoacetate cis-trans-isomerase (rxn02276_c0), EC 5.2.1.2
   4-Maleylacetoacetate <-> Fumarylacetoacetate  (cytosol)
   Genes: smc03206
   Note: PROTEIN_ASSOCIATION:maiA;PROTEIN_CLASS:5.2.1.2

5. 4-Fumarylacetoacetate fumarylhydrolase (rxn00993_c0), EC 3.7.1.2
   H2O + Fumarylacetoacetate <-> H+ + Fumarate + Acetoacetate  (cytosol)
   Genes: smc03206
   Note: PROTEIN_ASSOCIATION:maiA;PROTEIN_CLASS:5.2.1.2

Genes: smc02778, smb21414, smc03208, smc03206